One subsystem of Helicobacter pylori 26695 (Tharos-ux/miscoto_tp), a genome-scale metabolic model of Helicobacter pylori 26695: 17 reactions and 11 genes.

1. Sedoheptulose 1,7-bisphosphate D-glyceraldehyde-3-phosphate-lyase, EC 4.1.2.13
   Sedoheptulose 1,7-bisphosphate ⇌ D-Erythrose 4-phosphate + Dihydroxyacetone phosphate  (cytosol)
   Genes: 0000000.0.peg.186

2. transaldolase, EC 2.2.1.2
   Glyceraldehyde 3-phosphate + Sedoheptulose 7-phosphate ⇌ D-Erythrose 4-phosphate + D-Fructose 6-phosphate  (cytosol)
   Genes: 85962.8.peg.1569

3. transketolase, EC 2.2.1.1
   D-Erythrose 4-phosphate + D-xylulose 5-phosphate(2-) ⇌ Glyceraldehyde 3-phosphate + D-Fructose 6-phosphate  (cytosol)
   Genes: 85962.8.peg.1137

4. 2-dehydro-3-deoxy-D-gluconate-6-phosphate, EC 4.1.2.14
   2-Dehydro-3-deoxy-D-gluconate 6-phosphate ⇌ pyruvate + Glyceraldehyde 3-phosphate  (cytosol)
   Genes: 85962.8.peg.1148

5. transketolase, EC 2.2.1.1
   alpha-D-Ribose 5-phosphate + D-xylulose 5-phosphate(2-) ⇌ Glyceraldehyde 3-phosphate + Sedoheptulose 7-phosphate  (cytosol)
   Genes: 85962.8.peg.1137

6. beta-D-Glucose-6-phosphateNADP+ 1-oxoreductase, EC 1.1.1.49
   NADP+ + beta-D-glucose 6-phosphate ⇌ H+ + NADPH + 6-phospho-D-glucono-1,5-lactone  (cytosol)
   Genes: 85962.8.peg.1150

7. glucose 6-phosphate dehydrogenase, EC 1.1.1.49
   NADP+ + D-Glucose 6-phosphate ⇌ H+ + NADPH + 6-phospho-D-glucono-1,5-lactone  (cytosol)
   Genes: 85962.8.peg.1150

8. 6-phosphogluconolactonase, EC 3.1.1.31
   H2O + 6-phospho-D-glucono-1,5-lactone → H+ + 6-Phospho-D-gluconate  (cytosol)
   Genes: 85962.8.peg.1151

9. 6-phosphogluconate dehydratase, EC 4.2.1.12
   6-Phospho-D-gluconate → H2O + 2-Dehydro-3-deoxy-D-gluconate 6-phosphate  (cytosol)
   Genes: 85962.8.peg.1149

10. Glucose dehydrogenase (ubiquinone-8 as acceptor)
   Ubiquinone-8 [cytosol] + D-glucose [extracellular] + H2O [extracellular] → H+ [extracellular] + Ubiquinol-8 [cytosol] + D-gluconate [extracellular]

11. gluconokinase, EC 2.7.1.12
   ATP + D-gluconate → H+ + ADP + 6-Phospho-D-gluconate  (cytosol)

12. phosphopentomutase, EC 5.4.2.7
   alpha-D-Ribose 1-phosphate ⇌ alpha-D-Ribose 5-phosphate  (cytosol)
   Genes: 0000000.0.peg.1234

13. phosphoribosylpyrophosphate synthetase, EC 2.7.6.1
   ATP + alpha-D-Ribose 5-phosphate ⇌ H+ + AMP + 5-Phospho-alpha-D-ribose 1-diphosphate  (cytosol)
   Genes: 0000000.0.peg.774

14. ribose-5-phosphate isomerase, EC 5.3.1.6
   alpha-D-Ribose 5-phosphate ⇌ D-ribulose 5-phosphate(2-)  (cytosol)
   Genes: 85962.8.peg.599

15. ribulose 5-phosphate 3-epimerase, EC 5.1.3.1
   D-ribulose 5-phosphate(2-) ⇌ D-xylulose 5-phosphate(2-)  (cytosol)
   Genes: 0000000.0.peg.1451

16. ribokinase, EC 2.7.1.15
   ATP + D-ribose → H+ + ADP + alpha-D-Ribose 5-phosphate  (cytosol)

17. 2-Deoxy-D-ribose 1-phosphate 1,5-phosphomutase Pentose phosphate pathway EC:5.4.2.7
   2-Deoxy-D-ribose 1-phosphate ⇌ 2-deoxy-D-ribose 5-phosphate(2-)  (cytosol)
   Genes: 0000000.0.peg.1234

Subsystem: Pentose phosphate pathway